Organism: Homo sapiens
Category: Metabolite Pathway / Metabolic

Steps
1. NADH + Dihydroxyacetone phosphate + Hydrogen Ion => NAD + Glycerol 3-phosphate; catalysed by Glycerol-3-phosphate dehydrogenase [NAD(+)], cytoplasmic (GPD1)
2. Eicosanoyl-CoA + Glycerol 3-phosphate => Coenzyme A + LPA(20:0/0:0); catalysed by Glycerol-3-phosphate acyltransferase 1, mitochondrial (GPAM)
3. Clupanodonoyl-CoA + LPA(20:0/0:0) => Coenzyme A + PA(20:0/22:5(7Z,10Z,13Z,16Z,19Z)); catalysed by 1-acyl-sn-glycerol-3-phosphate acyltransferase alpha (AGPAT1)
4. Water + PA(20:0/22:5(7Z,10Z,13Z,16Z,19Z)) => DG(20:0/22:5(7Z,10Z,13Z,16Z,19Z)/0:0) + Phosphate; catalysed by Phosphatidate phosphatase LPIN1 (LPIN1)
5. DG(20:0/22:5(7Z,10Z,13Z,16Z,19Z)/0:0) + Meadoyl-CoA => Coenzyme A + TG(20:0/22:5(7Z,10Z,13Z,16Z,19Z)/20:3(5Z,8Z,11Z)); catalysed by Diacylglycerol O-acyltransferase 1 (DGAT1)

Linked pathways
Glycolysis via Dihydroxyacetone phosphate

Proteins
Glycerol-3-phosphate acyltransferase 1, mitochondrial (GPAM, Q9HCL2); Glycerol-3-phosphate dehydrogenase [NAD(+)], cytoplasmic (GPD1, P21695); 1-acyl-sn-glycerol-3-phosphate acyltransferase alpha (AGPAT1, Q99943); Diacylglycerol O-acyltransferase 1 (DGAT1, O75907); Phosphatidate phosphatase LPIN1 (LPIN1, Q14693)

Metabolites
Clupanodonoyl-CoA; Coenzyme A; DG(20:0/22:5(7Z,10Z,13Z,16Z,19Z)/0:0); Dihydroxyacetone phosphate; Eicosanoyl-CoA; Glycerol 3-phosphate; Hydrogen Ion; LPA(20:0/0:0); Meadoyl-CoA; NAD; NADH; PA(20:0/22:5(7Z,10Z,13Z,16Z,19Z)); Phosphate; TG(20:0/22:5(7Z,10Z,13Z,16Z,19Z)/20:3(5Z,8Z,11Z)); Water

Description
A triglyceride (TG, triacylglycerol, TAG, or triacylglyceride) is an ester derived from glycerol and three fatty acids. Triglycerides are the main constituents of body fat in humans and other animals, as well as vegetable fat. They are also present in the blood to enable the bidirectional transference of adipose fat and blood glucose from the liver, and are a major component of human skin oils. (Wikipedia) De novo biosynthesis of triglycerides is also known as the phosphatidic acid pathway, and it is mainly associated with the liver and adipose tissue. All membrane-localized enzymes are coloured dark green in the image. First, dihydroxyacetone phosphate (or glycerone phosphate) from glycolysis is used by the cytosolic enzyme glycerol-3-phosphate dehydrogenase [NAD(+)] to synthesize sn-glycerol 3-phosphate. Second, the mitochondrial outer membrane enzyme glycerol-3-phosphate acyltransferase esterifies an acyl-group to the sn-1 position of sn-glycerol 3-phosphate to form 1-acyl-sn-glycerol 3-phosphate (lysophosphatidic acid or LPA). The next three steps are localized to the endoplasmic reticulum membrane. The enzyme 1-acyl-sn-glycerol-3-phosphate acyltransferase converts LPA into phosphatidic acid (1,2-diacyl-sn-glycerol 3-phosphate) by esterifying an acyl-group to the sn-2 position of the glycerol backbone. Next, magnesium-dependent phosphatidate phosphatase catalyzes the conversion of phosphatidic acid into diacylglycerol. Last, the enzyme diacylglycerol O-acyltransferase synthesizes triacylglycerol from diacylglycerol and a fatty acyl-CoA.

References
PMID 18238778, PMID 21873652, PMID 16214399, PMID 8944226, PMID 24549054, PMID 7772607, PMID 14702039, PMID 17974005

Pathway: De Novo Triacylglycerol Biosynthesis TG(20:0/22:5(7Z,10Z,13Z,16Z,19Z)/20:3(5Z,8Z,11Z)) (SMP0019440, PW020315)